One subsystem of blankName (saracardoso/Metabolic_Models), a genome-scale metabolic model of Homo sapiens: 21 reactions and 14 genes.

- (13Z)-docosenoyl-CoA + FAD => FADH2 + trans,cis-2,13-docosadienoyl-CoA in the mitochondria. MAR03218 (EC 1.3.8.7, 1.3.8.8, 1.3.8.9, 1.3.99.-), encoded by ACADVL or ACADL or ACADM or ACAD9. Closed in the default model.
- H2O + trans,cis-2,13-docosadienoyl-CoA => 3(S)-hydroxy-13-cis-docosenoyl-CoA in the mitochondria. MAR03219 (EC 4.2.1.17), encoded by HADHA and EHHADH and ECHS1. Closed in the default model.
- 3(S)-hydroxy-13-cis-docosenoyl-CoA + NAD+ => 3-oxo-13cis-docosenoyl-CoA + H+ + NADH in the mitochondria. MAR03220 (EC 1.1.1.35, 1.1.1.211), encoded by HSD17B10 and HADHA and HADH. Closed in the default model.
- 3-oxo-13cis-docosenoyl-CoA + CoA => (11Z)-eicosenoyl-CoA + acetyl-CoA in the mitochondria. MAR03221 (EC 2.3.1.16, 1.1.1.211), encoded by HADHA and HADHB and ACAA2. Closed in the default model.
- (11Z)-eicosenoyl-CoA + FAD => FADH2 + trans,cis-2,11-eicosadienoyl-CoA in the mitochondria. MAR03222 (EC 1.3.8.7, 1.3.8.8, 1.3.8.9, 1.3.99.-), encoded by ACADVL or ACADL or ACADM or ACAD9. Closed in the default model.
- H2O + trans,cis-2,11-eicosadienoyl-CoA => 3(S)-hydroxy-11-cis-eicosenoyl-CoA in the mitochondria. MAR03223 (EC 4.2.1.17), encoded by HADHA and EHHADH and ECHS1. Closed in the default model.
- 3(S)-hydroxy-11-cis-eicosenoyl-CoA + NAD+ => 3-oxo-11-cis-eicosenoyl-CoA + H+ + NADH in the mitochondria. MAR03224 (EC 1.1.1.35, 1.1.1.211), encoded by HSD17B10 and HADHA and HADH. Closed in the default model.
- 3-oxo-11-cis-eicosenoyl-CoA + CoA => acetyl-CoA + oleoyl-CoA in the mitochondria. MAR03225 (EC 2.3.1.16, 1.1.1.211), encoded by HADHA and HADHB and ACAA2. Closed in the default model.
- FAD + oleoyl-CoA => FADH2 + trans,cis-octadeca-2,9-dienoyl-CoA in the mitochondria. MAR03226 (EC 1.3.8.7, 1.3.8.8, 1.3.8.9, 1.3.99.-), encoded by ACADVL or ACADL or ACADM or ACAD9.
- H2O + trans,cis-octadeca-2,9-dienoyl-CoA => (S)-3-hydroxyoleyleoyl-CoA in the mitochondria. MAR03227 (EC 4.2.1.17), encoded by HADHA and EHHADH and ECHS1.
- (S)-3-hydroxyoleyleoyl-CoA + NAD+ => 3-oxooleoyl-CoA + H+ + NADH in the mitochondria. MAR03228 (EC 1.1.1.35, 1.1.1.211), encoded by HSD17B10 and HADHA and HADH.
- 3-oxooleoyl-CoA + CoA => 7-hexadecenoyl-CoA + acetyl-CoA in the mitochondria. MAR03229 (EC 2.3.1.16, 1.1.1.211), encoded by HADHA and HADHB and ACAA2. Closed in the default model.
- 7-hexadecenoyl-CoA + FAD => FADH2 + trans,cis-hexadeca-2,7-dienoyl-CoA in the mitochondria. MAR03230 (EC 1.3.8.7, 1.3.8.8, 1.3.8.9, 1.3.99.-), encoded by ACADVL or ACADL or ACADM or ACAD9. PMID 1047780, 8973539, 11135616. Closed in the default model.
- H2O + trans,cis-hexadeca-2,7-dienoyl-CoA => (S)-3-hydroxy-7-hexadecenoyl-CoA in the mitochondria. MAR03231 (EC 4.2.1.17), encoded by HADHA and EHHADH and ECHS1. PMID 9920399, 10407780, 9568246, 7923814. Closed in the default model.
- (S)-3-hydroxy-7-hexadecenoyl-CoA + NAD+ => 3-oxo-7-hexadecenoyl-CoA + H+ + NADH in the mitochondria. MAR03232 (EC 1.1.1.35, 1.1.1.211), encoded by HSD17B10 and HADHA and HADH. PMID 7923814, 8319713, 11427448, 9920399. Closed in the default model.
- 3-oxo-7-hexadecenoyl-CoA + CoA => 5-tetradecenoyl-CoA + acetyl-CoA in the mitochondria. MAR03233 (EC 2.3.1.16, 1.1.1.211), encoded by HADHA and HADHB and ACAA2. PMID 7923814, 9920399, 9568246. Closed in the default model.
- 5-tetradecenoyl-CoA + FAD => FADH2 + trans,cis-myristo-2,5-dienoyl-CoA in the mitochondria. MAR03234 (EC 1.3.8.7, 1.3.8.8, 1.3.8.9, 1.3.99.-), encoded by ACADVL or ACADL or ACADM or ACAD9. PMID 1047780, 8973539, 11135616.
- H2O + trans,cis-myristo-2,5-dienoyl-CoA => cis-(3S)-hydroxytetradec-5-enoyl-CoA in the mitochondria. MAR03235 (EC 4.2.1.17), encoded by HADHA and EHHADH and ECHS1. PMID 9568246, 7923814, 9920399, 10407780.
- cis-(3S)-hydroxytetradec-5-enoyl-CoA + NAD+ => 3-oxomyrist-5-enoyl-CoA + H+ + NADH in the mitochondria. MAR03236 (EC 1.1.1.35, 1.1.1.211), encoded by HSD17B10 and HADHA and HADH. PMID 8319713, 11427448, 9920399, 7923814.
- 3-oxomyrist-5-enoyl-CoA + CoA => (3Z)-dodecenoyl-CoA + acetyl-CoA in the mitochondria. MAR03237 (EC 2.3.1.16, 1.1.1.211), encoded by HADHA and HADHB and ACAA2. PMID 9920399, 9568246, 7923814.
- (2E)-dodecenoyl-CoA <=> (3Z)-dodecenoyl-CoA in the mitochondria. MAR03239 (EC 5.3.3.8, 5.3.3.-), encoded by ECH1 or ECI1 or ECI2. PMID 8486162.

Genes: ACADVL, ACADL, ACADM, ACAD9, HADHA, EHHADH, ECHS1, HSD17B10, HADH, HADHB, ACAA2, ECH1, ECI1, ECI2

Subsystem: Beta oxidation of unsaturated fatty acids (n-9) (mitochondrial)